cholesterol biosynthesis (algae, late side-chain reductase) in Thalassiosira pseudonana
Subsystem of phaeogem Thalassiosira pseudonana, a genome-scale metabolic model of Thalassiosira pseudonana. It holds 5 reactions and 9 genes.

1. cycloeucalenol lyase (cyclopropane-decyclizing)
   31-norcycloartenol -> 4α,14α-dimethyl-5α-cholesta-8,24-dien-3β-ol  (cytosol)
   Genes: THAPSDRAFT_7708

2. sterol,NADPH:oxygen oxidoreductase (14-methyl cleaving)
   3 dioxygen + 3 a reduced [NADPH-hemoprotein reductase] + 4α,14α-dimethyl-5α-cholesta-8,24-dien-3β-ol -> 4 H2O + 3 an oxidized [NADPH-hemoprotein reductase] + H+ + 4α-methyl-5α-cholesta-8,14,24-trien-3β-ol + formate  (cytosol)
   Genes: THAPSDRAFT_33926

3. sterol,NADPH:oxygen oxidoreductase (14-methyl cleaving)
   4α-methyl-5α-cholesta-8,14,24-trien-3β-ol + NADPH + H+ -> 4α-methyl-zymosterol + NADP+  (cytosol)
   Genes: (THAPSDRAFT_37430) or (THAPSDRAFT_2186)

4. RXN-11887
   5α-cholesta-7,24-dien-3β-ol + 2 a ferrocytochrome b5 + dioxygen + 2 H+ -> 7-dehydrodesmosterol + 2 a ferricytochrome b5 + 2 H2O  (cytosol)
   Genes: (THAPS_10850) or (THAPSDRAFT_3126) or (THAPSDRAFT_26467)

5. sterol delta7 reductase-like protein
   7-dehydrodesmosterol + NADPH + H+ -> desmosterol + NADP+  (cytosol)
   Genes: (THAPSDRAFT_5747) or (THAPSDRAFT_33794)